One subsystem of AraGEM (desmondlun/MOST), a genome-scale metabolic model of Arabidopsis thaliana: 7 reactions and 12 genes.

1. 4-Hydroxycinnamyl aldehyde:NADP+ oxidoreductase (CoA-cinnamoylating), EC 1.2.1.44
   p-Coumaroyl-CoA + NADPH => 4-Hydroxycinnamyl aldehyde + CoA_c + NADP+  (cytosol)
   Genes: CCR1 [AT1G15950] or CCR2 [AT1G80820]

2. 4-Coumarate:oxygen oxidoreductase, EC 1.14.18.1
   4-Coumarate + Oxygen_c => 3,4-Dihydroxy-trans-cinnamate + H2O_c  (cytosol)

3. S-Adenosyl-L-methionine:3,4-dihydroxy-trans-cinnamate 3-O-methyltransferase, EC 2.1.1.68
   S-Adenosyl-L-methionine + 3,4-Dihydroxy-trans-cinnamate => S-Adenosyl-L-homocysteine + Ferulate  (cytosol)
   Genes: NF

4. ferulate-5-hydroxylase, EC 1.14.-.-, 1.14.13.-
   Ferulate + NADPH + H+_c + Oxygen_c => 5-Hydroxyferulate + NADP+ + H2O_c  (cytosol)
   Genes: CYP98A8 [AT1G74540] or CYP98A9 [AT1G74550] or CYP98A3 [AT2G40890] or AT3G24200 or DWF4 [AT3G50660] or BETA-OHASE 1 [AT4G25700] or FAH1 [AT4G36220] or CYP84A4 [AT5G04330] or BETA-OHASE 2 [AT5G52570]

5. S-Adenosyl-L-methionine:3,4-dihydroxy-trans-cinnamate 3-O-methyltransferase, EC 2.1.1.68
   S-Adenosyl-L-methionine + 5-Hydroxyferulate => S-Adenosyl-L-homocysteine + Sinapate  (cytosol)

6. Coniferyl aldehyde:NADP+ oxidoreductase (CoA-cinnamoylating), EC 1.2.1.44
   Feruloyl-CoA + NADPH + H+_c => Coniferyl aldehyde + CoA_c + NADP+  (cytosol)
   Genes: CCR1 [AT1G15950] or CCR2 [AT1G80820]

7. 2-Aminomuconate aminohydrolase, EC 1.2.1.44
   Sinapoyl-CoA + NADPH => Sinapoyl aldehyde + CoA_c + NADP+  (cytosol)
   Genes: CCR1 [AT1G15950] or CCR2 [AT1G80820]

Genes: CCR1, CCR2, NF, CYP98A8, CYP98A9, CYP98A3, AT3G24200, DWF4, BETA-OHASE 1, FAH1, CYP84A4, BETA-OHASE 2

Subsystem: Coumarine and phenylpropanoid biosynthesis (Lignin subunit